Ecoli_iJR904.glc.l3.old (SystemsBioinformatics/cbmpy): Anaplerotic reactions
Organism: Escherichia coli str. K-12 substr. MG1655
7 reactions and 8 genes.

- Isocitrate -> Glyoxylate + Succinate in the cytosol. Isocitrate lyase (EC 4.1.3.1), encoded by aceA [b4015].
- Acetyl-CoA + Glyoxylate + H2O -> Coenzyme A + H+ + L-Malate in the cytosol. malate synthase (EC 4.1.3.2), encoded by (aceB [b4014]) or (glcB [b2976]).
- L-Malate + Nicotinamide adenine dinucleotide -> CO2 + Nicotinamide adenine dinucleotide - reduced + Pyruvate in the cytosol. malic enzyme (NAD) (EC 1.1.1.38), encoded by maeA [b1479].
- L-Malate + Nicotinamide adenine dinucleotide phosphate -> CO2 + Nicotinamide adenine dinucleotide phosphate - reduced + Pyruvate in the cytosol. malic enzyme (NADP) (EC 1.1.1.40), encoded by maeB [b2463].
- H2O + Diphosphate -> H+ + 2 Phosphate in the cytosol. inorganic diphosphatase (EC 3.6.1.1), encoded by ppa [b4226].
- CO2 + H2O + Phosphoenolpyruvate -> H+ + Oxaloacetate + Phosphate in the cytosol. phosphoenolpyruvate carboxylase (EC 4.1.1.31), encoded by ppc [b3956].
- ATP + Oxaloacetate -> ADP + CO2 + Phosphoenolpyruvate in the cytosol. phosphoenolpyruvate carboxykinase (EC 4.1.1.49), encoded by pck [b3403].